Pathway: Starch and sucrose metabolism - Candidatus Pelagibacter sp. RS39
KEGG pathway pela00500
Organism: Candidatus Pelagibacter sp. RS39 (Prokaryotes > Bacteria > Alphaproteobacteria > Pelagibacter)
Genes are placed on KEGG's reference pathway by orthology. The organism may not use every step.
Only part of this genome's gene assignments is listed here.
Class: Metabolism > Carbohydrate metabolism

Reactions:
  D-Fructose => D-Fructose 6-phosphate. ATP + D-Fructose <=> ADP + D-Fructose 6-phosphate (R00760, EC 2.7.1.4). Catalysed by fructokinase: B5L73_04675.
